One subsystem of SRR9205599.asm1 (Gibbons-Lab/2021_microbiome_course_data), a genome-scale metabolic model of an organism or community that the file does not name: 3 reactions and 3 genes.
The model file names no subsystems; reactions are grouped by the subsystem or pathway that their identifiers have in BiGG, VMH, KEGG or MetaCyc, so a group may be only a fragment of its pathway.

1. Acetolactate synthase (step 2)
   2-(alpha-Hydroxyethyl)thiamine diphosphate + Pyruvate -> (S)-2-Acetolactate + Thiamine diphosphate  (cytosol)
   Genes: k141_155_16 or k141_39_153

2. Ketol-acid reductoisomerase
   (S)-2-Aceto-2-hydroxybutanoate -> (R)-3-Hydroxy-3-methyl-2-oxopentanoate  (cytosol)
   Genes: k141_155_13

3. Ketol-acid reductoisomerase, (R)-2,3-Dihydroxy-3-methylpentanoate forming
   (R)-3-Hydroxy-3-methyl-2-oxopentanoate + H+ + NADPH -> (R)-2,3-Dihydroxy-3-methylpentanoate + NADP+  (cytosol)
   Genes: k141_155_13

Subsystem: Amino acid metabolism: Valine, Leucine and Isoleucine biosynthesis